A KEGG organism pathway
Organism: Streptococcus salivarius 57.I (Prokaryotes > Bacteria > Bacilli > Streptococcus)
Projected from a reference pathway through KEGG orthologs, so not all of it need apply to this organism.

Genes
- Ssal_01682: ATP synthase F1, alpha subunit [K02111; EC 7.1.2.2, 7.2.2.1]
- Ssal_01680: ATP synthase F1, beta subunit [K02112; EC 7.1.2.2, 7.2.2.1]
- Ssal_01681: ATP synthase F1, gamma subunit [K02115]
- Ssal_01683: ATP synthase F1, delta subunit [K02113]
- Ssal_01679: ATP synthase F1, epsilon subunit [K02114]
- Ssal_01685: ATP synthase F0, A subunit [K02108]
- Ssal_01684: ATP synthase F0, B subunit [K02109]
- Ssal_01686: F0F1 ATP synthase subunit C [K02110]
- ppa (Ssal_01817): manganese-dependent inorganic pyrophosphatase [K15986; EC 3.6.1.1]

Name of this pathway: Oxidative phosphorylation - Streptococcus salivarius 57.I
KEGG pathway stf00190
Class: Metabolism > Energy metabolism

Modules complete in this genome
- F-type ATPase, prokaryotes and chloroplasts (M00157)
